Pathway: Selenocompound metabolism - Staphylococcus epidermidis PM221
KEGG pathway sepp00450
Organism: Staphylococcus epidermidis PM221 (Prokaryotes > Bacteria > Bacilli > Staphylococcus)
Derived from the reference map by orthology, which does not show that the pathway is active here.
Class: Metabolism > Metabolism of other amino acids

[Reactions]
L-Selenocysteine => L-Alanine + Hydrogen selenide. L-Selenocysteine + Reduced acceptor <=> Hydrogen selenide + L-Alanine + Acceptor (R03599, EC 4.4.1.16). Catalysed by cysteine desulfurase / selenocysteine lyase: SEB_00525.
Selenate => Adenylyl selenate. ATP + Selenate <=> Diphosphate + Adenylyl selenate (R04929, EC 2.7.7.4). Catalysed by sulfate adenylyltransferase: SEB_02177.
L-Selenocysteine => L-Selenocystathionine. O-Phosphorylhomoserine + L-Selenocysteine <=> L-Selenocystathionine + Orthophosphate (R04944, EC 2.5.1.48). Catalysed by cystathionine gamma-synthase: SEB_02374.
L-Selenocystathionine => Selenohomocysteine. L-Selenocystathionine + H2O <=> Selenohomocysteine + Ammonia + Pyruvate (R04941, EC 4.4.1.13). Catalysed by cysteine-S-conjugate beta-lyase: SEB_02375.
Selenohomocysteine => L-Selenomethionine. Selenohomocysteine + 5-Methyltetrahydropteroyltri-L-glutamate <=> L-Selenomethionine + Tetrahydropteroyltri-L-glutamate (R09365, EC 2.1.1.13, 2.1.1.14). Catalysed by 5-methyltetrahydropteroyltriglutamate--homocysteine methyltransferase: SEB_02377; methionine synthase / methylenetetrahydrofolate reductase (NADH): SEB_02376.
L-Selenomethionine => Selenomethionyl-tRNA(Met). ATP + L-Selenomethionine + tRNA(Met) <=> AMP + Diphosphate + Selenomethionyl-tRNA(Met) (R04773, EC 6.1.1.10). Catalysed by methionyl-tRNA synthetase: SEB_02288.
L-Selenocysteine => L-Selenocystathionine. O-Succinyl-L-homoserine + L-Selenocysteine <=> L-Selenocystathionine + Succinate (R04946, EC 2.5.1.48). Catalysed by cystathionine gamma-synthase: SEB_02374.
Selenite => Hydrogen selenide. Hydrogen selenide + 3 NADP+ + 3 H2O <=> Selenite + 3 NADPH + 5 H+ (R03596, EC 1.8.1.9). Catalysed by thioredoxin reductase (NADPH): SEB_00463.
Methylselenic acid => Methaneselenol. 2 NADPH + 2 H+ + Methylselenic acid <=> 2 NADP+ + 2 H2O + Methaneselenol (R09372, EC 1.8.1.9). Catalysed by thioredoxin reductase (NADPH): SEB_00463.
